EMBL GEMs Acinetobacter baumannii AB030, a genome-scale metabolic model of Acinetobacter baumannii AB030: subsystems with one or two reactions
The model file names no subsystems; reactions are grouped by the subsystem or pathway that their identifiers have in BiGG, VMH, KEGG or MetaCyc, so a group may be only a fragment of its pathway.

Benzoate degradation
- CoA + 3-Oxoadipyl-CoA => Acetyl-CoA + Succinyl-CoA in the cytosol. 3-oxoadipyl-CoA thiolase (EC 2.3.1.174), encoded by WP_000390392.1 or WP_032019915.1.

Urea cycle and metabolism of amino groups
- 4-Aminobutanal + H2O + NADP+ => 4-Aminobutanoate + 2 H+ + NADPH in the cytosol. 4-Aminobutyraldehyde:NAD+ oxidoreductase (EC 1.2.1.3), encoded by WP_001269055.1.

Aminosugars metabolism
- N-Acetyl-D-glucosamine 6-phosphate <=> N-Acetyl-D-glucosamine 1-phosphate in the cytosol. Phosphoacetylglucosamine mutase (EC 5.4.2.3), no gene assigned.

Thiamine metabolism
- 5-amino-1-(5-phospho-D-ribosyl)imidazole + 2 H+ => 4-Amino-5-hydroxymethyl-2-methylpyrimidine + Glycolaldehyde + Phosphate in the cytosol. 4 amino 5 hydroxymethyl 2 methylpyrimidine synthetase, no gene assigned.
- H2O + Thiamin => 4-Amino-5-hydroxymethyl-2-methylpyrimidine + 4-Methyl-5-(2-hydroxyethyl)-thiazole + H+ in the cytosol. Thiaminase (EC 3.5.99.2), encoded by tenA.

IMP Biosynthesis
- 5-amino-1-(5-phospho-D-ribosyl)imidazole + CO2 <=> 5-amino-1-(5-phospho-D-ribosyl)imidazole-4-carboxylate + H+ in the cytosol. Phosphoribosylaminoimidazole carboxylase (EC 4.1.1.21), encoded by purE and WP_024437379.1.

TCA cycle
- NAD+ + Dihydrolipoamide => H+ + NADH + Lipoamide in the cytosol. Pyruvate dehydrogenase (dihydrolipoamide dehydrogenase) reversible (EC 1.8.1.4), encoded by WP_000082616.1 or WP_000459901.1 or WP_001287535.1.
- 2-Oxoglutarate + H+ + Lipoamide <=> CO2 + S Succinyldihydrolipoamide in the cytosol. Oxoglutarate dehydrogenase (lipoamide) (EC 1.2.4.2), encoded by FQU82_RS15485.

Redox Metabolism
- Formaldehyde + H2O + NAD+ => Formate + 2 H+ + NADH in the cytosol. Aldehyde dehydrogenase  formaldehyde  NAD (EC 1.2.1.46), encoded by FQU82_RS10765 or WP_024433870.1.
- Nitric oxide + Superoxide anion => Nitrate in the cytosol. NO, no gene assigned.

ATP-driven transport
- ATP [cytosol] + H2O [cytosol] + L-Arginine [extracellular space] => ADP [cytosol] + L-Arginine [cytosol] + H+ [cytosol] + Phosphate [cytosol]. L-arginine transport via ABC system (EC 3.6.3.21), encoded by FQU82_RS13355 and WP_000135840.1 and WP_000438616.1 and WP_000569984.1.
- ATP [cytosol] + H2O [cytosol] + L-Lysine [extracellular space] => ADP [cytosol] + H+ [cytosol] + L-Lysine [cytosol] + Phosphate [cytosol]. L-lysine transport via ABC system (EC 3.6.3.21), encoded by FQU82_RS13355 and WP_000135840.1 and WP_000438616.1 and WP_000569984.1.

ARG transport
- Ornithine [cytosol] + L-Arginine [extracellular space] <=> L-Arginine [cytosol] + Ornithine [extracellular space]. Arginine/ornithine antiporter, encoded by WP_001271331.1.

Glycine, serine and threonine metabolism
- Betaine aldehyde + H2O + NAD+ => Glycine betaine + 2 H+ + NADH in the cytosol. Betaine-aldehyde dehydrogenase (EC 1.2.1.8), encoded by WP_001286304.1 or WP_024433870.1.
- L-Serine => H+ + Pyruvate + Ammonia in the cytosol. SER AL (EC 4.3.1.19), encoded by WP_000952789.1.

Alternate Carbon and Nitrogen source, Amines and Polyamines Metabolism
- Betaine aldehyde + H2O + NADP+ => Glycine betaine + 2 H+ + NADPH in the cytosol. Betaine-aldehyde dehydrogenase (EC 1.2.1.8), encoded by WP_001286304.1 or WP_024433870.1.
- H2O + Choline sulfate => Choline + H+ + Sulfate in the cytosol. CHOLINE-SULFATASE-RXN (EC 3.1.6.6), encoded by WP_000875349.1.

Other Amino Acid Metabolism
- Choline + NAD+ => Betaine aldehyde + H+ + NADH in the cytosol. Choline dehydrogenase (EC 1.1.1.1), encoded by WP_032020784.1 or WP_042791343.1.
- D-Alanine + H2O + O2 => Hydrogen peroxide + Ammonium + Pyruvate in the cytosol. D amino acid oxidase (EC 1.4.3.3), encoded by WP_042791354.1.

Other function
- Choline + FAD => Betaine aldehyde + FADH2 in the cytosol. Choline dehydrogenase  FAD dependent (EC 1.1.99.1), encoded by WP_000017876.1.

Transport, ABC system
- ATP [cytosol] + H2O [cytosol] + Choline sulfate [periplasm] => ADP [cytosol] + H+ [cytosol] + Phosphate [cytosol] + Choline sulfate [cytosol]. Choline sulfate ABC transporter, no gene assigned.

Pyrimidine metabolism
- CTP + H+ + H2O => Ammonium + UTP in the cytosol. DCTP deaminase (EC 3.5.4.13), encoded by dcd.
- Cytidine + ITP => CMP + H+ + IDP in the cytosol. ITP:cytidine 5'-phosphotransferase (EC 2.7.1.48), no gene assigned.

Purine metabolism
- ATP + Deoxyguanosine => ADP + DGMP + H+ in the cytosol. Deoxyguanosine kinase (EC 2.7.1.113, 2.7.1.145, 2.7.1.74), no gene assigned.

Phenylacetyl-CoA pathway
- CoA + 2 H2O + 1,2-Dihydroxy-1,2-dihydrophenylacetyl-CoA => (3S)-3-Hydroxyadipyl-CoA + Acetyl-CoA + H+ + H2 in the cytosol. 1,2-Dihydroxy-1,2-dihydrophenylacetyl-CoA Hydratase/Isomerase/Ketothiolase complex, encoded by (WP_000386291.1 and WP_000390392.1 and WP_024437432.1) or (WP_000386291.1 and WP_024437432.1 and WP_032019915.1).

Tetrahydrobiopterin
- H+ + NADH + 6,7-Dihydrobiopterin => NAD+ + Tetrahydrobiopterin in the cytosol. 6,7-dihydropteridine reductase (EC 1.5.1.34), encoded by WP_000365041.1.

Valine, leucine and isoleucine degradation
- H2O + 2-Methylprop-2-enoyl-CoA => (S)-3-Hydroxyisobutyryl-CoA in the cytosol. 3-hydroxyacyl-CoA dehydratase (3-hydroxyisobutyryl-CoA) (mitochondria) (EC 4.2.1.17), no gene assigned.

Methane metabolism
- Formate + NAD+ => CO2 + NADH in the cytosol. Formate dehydrogenase (EC 1.2.1.2), encoded by WP_000187635.1 and WP_000370439.1.

Wood Ljungadhl Pathway
- CO2 + H+ + Ferredoxin (reduced form 4:2) => Formate + Ferredoxin (oxidized form 4:2) in the cytosol. Formate Dehydrogenase(Ferredoxin dependent), encoded by WP_000968544.1.

Energy Metabolism
- 2 Fe3+ [extracellular space] + Ubiquinol [cytosol] => 2 Fe2+ [extracellular space] + 2 H+ [extracellular space] + Ubiquinone [cytosol]. Quinon:iron(III) oxidoreductase, no gene assigned.
- 3 H+ [cytosol] + NADH [cytosol] + Ubiquinone [cytosol] => NAD+ [cytosol] + 2 H+ [extracellular space] + Ubiquinol [cytosol]. NADH dehydrogenase, encoded by WP_001069885.1.

Membrane bioenergetics
- FMN + H+ + NADPH => NADP+ + Flavin mononucleotide reduced in the cytosol. FMN reductase  NADPH dependent, no gene assigned.
- 2 H+ [cytosol] + Nitrate [cytosol] + Menaquinol 7 [cytosol] => H2O [cytosol] + Nitrite [cytosol] + 2 H+ [extracellular space] + Menaquinone 7 [cytosol]. Nitrate reductase, encoded by WP_000968544.1 and WP_001028504.1.

Central Metabolism
- FAD + Glycerol 3-phosphate => Dihydroxyacetone phosphate + FADH2 in the cytosol. Glycerol-3-phosphate dehydrogenase (FAD) (EC 1.1.99.5), encoded by WP_000868051.1.
- Acetoacetate + Succinyl-CoA => Acetoacetyl-CoA + Succinate in the cytosol. 3-oxoacid CoA-transferase (Succinyl-CoA: acetoacetate) (EC 2.8.3.5), encoded by FQU82_RS10255 and FQU82_RS10260.

Glyoxylate and dicarboxylate metabolism
- Glycine + H2O + O2 => Glyoxylate + Hydrogen peroxide + Ammonium in the cytosol. Glycine oxidase (EC 1.4.3.19, 1.4.3.3), encoded by WP_042791354.1.
- Glyoxylate + H2O + NAD+ => 2 H+ + NADH + Oxalate in the cytosol. Glyoxylate oxidase, encoded by WP_001269055.1 or WP_024433870.1.

Glycerolipid metabolism
- D-Glyceraldehyde + H2O + NAD+ => (R)-Glycerate + 2 H+ + NADH in the cytosol. D-Glyceraldehyde dehydrogenase (EC 1.2.1.3), encoded by WP_001269055.1 or WP_024433870.1.

Glutathione metabolism
- 2 Reduced glutathione + Hydrogen peroxide => Oxidized glutathione + 2 H2O in the cytosol. Glutathione peridoxase (EC 1.11.1.9), encoded by FQU82_RS08940 or WP_000194682.1.
- Reduced glutathione + H2O => Cys-Gly + L-Glutamate in the cytosol. Glutathione hydralase (periplasmic) (EC 3.4.19, 3.4.19.13), no gene assigned.

Terpenoid backbone biosynthesis
- Hydroxymethylglutaryl CoA => Acetoacetate + Acetyl-CoA in the cytosol. Hydroxymethylglutaryl-CoA lyase (EC 4.1.3.4), encoded by WP_001288914.1.

Channel-type facilitator
- Potassium [cytosol] + H+ [extracellular space] => H+ [cytosol] + Potassium [extracellular space]. Potassium transport out via proton antiport, encoded by WP_000459277.1 or FQU82_RS02195 or FQU82_RS02175 or WP_031972041.1.

Starch and sucrose metabolism
- H2O + Maltose 6'-phosphate => D-Glucose 6-phosphate + D-Glucose in the cytosol. Maltose 6  phosphate glucosidase (EC 3.2.1.122), no gene assigned.

Nucleotide Metabolism
- H+ + H2O + 5-Methylcytosine <=> Ammonium + Thymine in the cytosol. 5-Methylcytosine aminohydrolase (EC 3.5.4.1), encoded by tadA.

Polyprenyl Metabolism
- 2-C-methyl-D-erythritol 2,4-cyclodiphosphate + H+ => 1-hydroxy-2-methyl-2-(E)-butenyl 4-diphosphate + H2O in the cytosol. 2C-methyl-D-erythritol 2,4 cyclodiphosphate dehydratase, encoded by ispG.

Photosynthesis
- H+ + NADPH + 0.5 O2 => H2O + NADP+ in the cytosol. Mehler reaction (EC 1.6.3.2), encoded by FQU82_RS04375 or WP_000379658.1.

Propanoate metabolism
- CoA + NAD+ + (S)-Methylmalonate semialdehyde => CO2 + NADH + Propanoyl-CoA in the cytosol. (S)-Methylmalonate semialdehyde:NAD+ oxidoreductase (CoA-propanoylating) (EC 1.2.1.27), encoded by FQU82_RS13025 or WP_001092389.1.
- ATP + Bicarbonate + Propanoyl-CoA => ADP + H+ + (S)-Methylmalonyl-CoA + Phosphate in the cytosol. Propionyl-CoA carboxylase (EC 6.4.1.3), encoded by WP_000154086.1 and WP_001090990.1.

Other
- H+ + Ammonia <=> Ammonium in the cytosol. Ammomnium proton dissociation, spontaneous (no gene).

Biomass and maintenance functions
- ATP + H2O => ADP + H+ + Phosphate in the cytosol. Nucleoside-triphosphatase (ATP) (EC 3.6.4.9), encoded by dnaK or WP_001173996.1 or ftsH.
- ATP + H2O => ADP + H+ + Phosphate in the cytosol. ATP maintenance requirement (EC 3.6.1.15, 3.6.1.3, 3.6.1.5), spontaneous (no gene).

Nitrite metabolism
- Nitrate + Reduced thioredoxin => H2O + Nitrite + Oxidized thioredoxin in the cytosol. NTRARz, encoded by ahpC.

ORN transport
- ATP [cytosol] + H2O [cytosol] + Ornithine [extracellular space] => ADP [cytosol] + H+ [cytosol] + Ornithine [cytosol] + Phosphate [cytosol]. Ornithine transport via ABC system (EC 3.6.3.21), encoded by FQU82_RS13355 and WP_000135840.1 and WP_000438616.1 and WP_000569984.1.

Amino Acid Metabolism
- N2-Acetyl-L-ornithine + L-Glutamate <=> N-Acetyl-L-glutamate + Ornithine in the cytosol. Ornithine transacetylase (EC 2.3.1.35), encoded by WP_000268136.1 or WP_042791508.1.
- L-Homoserine + O-Phospho-L-serine => O-Phospho-L-homoserine + L-Serine in the cytosol. Phosphoserine:homoserine phosphotransferase, encoded by WP_001045482.1.

Gluconeogenesis
- H+ + Pyruvate + Lipoamide => CO2 + S-Acetyldihydrolipoamide in the cytosol. Pyruvate dehydrogenase (lipoamide) (EC 1.2.4.1), encoded by aceE or WP_001287535.1.
- CoA + S-Acetyldihydrolipoamide <=> Acetyl-CoA + Dihydrolipoamide in the cytosol. Pyruvate dehydrogenase (dihydrolipoamide) reversible (EC 2.3.1.12), encoded by WP_001166113.1.

Phenylalanine metabolism
- H2 + O2 + Phenylacetyl-CoA => 1,2-Dihydroxy-1,2-dihydrophenylacetyl-CoA in the cytosol. Phenylacetyl-CoA oxygenase/reductase, encoded by WP_000077467.1 and paaB and paaA and paaC and paaD.

Homogentisate Pathway
- O2 + L-Phenylalanine + Tetrahydrobiopterin => H2O + L-Tyrosine + 6,7-Dihydrobiopterin in the cytosol. L-Phenylalanine,tetrahydrobiopterin:oxygen oxidoreductase (4-hydroxylating) Phenylalanine, tyrosine and tryptophan biosynthesis EC:1.14.16.1, no gene assigned.

Respiration
- ATP + Diphosphate => ADP + Inorganic triphosphate in the cytosol. Polyphosphate kinase, encoded by pap or WP_001090302.1.
- ATP + Phosphate => ADP + Diphosphate in the cytosol. Polyphosphate kinase, encoded by pap.

Vitamin B6 metabolism
- O2 + Pyridoxine => Hydrogen peroxide + Pyridoxal in the cytosol. Pyridoxine oxidase (EC 1.4.3.5), encoded by pdxH.

Pyridoxine Metabolism
- 2 Hydrogen peroxide + Pyridoxamine => 2 H2O + Ammonium + 0.5 O2 + Pyridoxal in the cytosol. Pyridoxal oxidase (EC 1.4.3.5), encoded by pdxH.

Oxidoreduction of electron transfer metabolites
- H+ + NADPH + Succinyl-CoA <=> CoA + NADP+ + Succinic semialdehyde in the cytosol. Succinyl-coA reductase (NADPH) (EC 1.2.1.76), encoded by WP_024437590.1.

Cofactor and Prosthetic Group Metabolism
- Hydrogen peroxide + Reduced thioredoxin => 2 H2O + Oxidized thioredoxin in the cytosol. Hydrogen peroxide reductase (thioredoxin) (EC 1.11.1.16), encoded by WP_000194682.1 or (WP_000587649.1 and FQU82_RS14840) or (trxA and FQU82_RS14840).

Tryptophan metabolism
- 2-Oxoglutarate + L-Tryptophan <=> L-Glutamate + Indolepyruvate in the cytosol. Tryptophan transaminase (EC 2.6.1.27), encoded by WP_000278046.1 or WP_000280063.1 or FQU82_RS00920 or FQU82_RS09645 or WP_000945959.1 or WP_024437653.1.

Aminosugar metabolism
- H2O + UDP-N-acetyl-D-glucosamine => N-Acetyl-D-mannosamine + H+ + UDP in the cytosol. UDP-N-acetyl-D-glucosamine 2-epimerase (Hydrolysis) (EC 5.1.3.7), encoded by WP_000718053.1 or WP_000734323.1.

UREA CYCLE
- 2 H+ + H2O + Urea => CO2 + 2 Ammonium in the cytosol. Urease (EC 3.5.1.5), encoded by WP_000103629.1 and ureG and ureA and WP_000612139.1 and WP_000708731.1 and WP_000784174.1 and FQU82_RS05390.